2702.336 (emmamglass/Gardnerella_Pangenome): Vitamin B6 metabolism
Organism: Gardnerella vaginalis
4 reactions and 4 genes.
The model file names no subsystems; reactions are grouped by the subsystem or pathway that their identifiers have in BiGG, VMH, KEGG or MetaCyc, so a group may be only a fragment of its pathway.
The model names genes by KEGG entries, such as gva:HMPREF0424_0214. These are probably homologs, not this organism's own genes.

- Pyridoxol + NADP <-> Pyridoxal + NADPH + H+ in the cytosol. PYRIDOXINE-4-DEHYDROGENASE-RXN (EC 1.1.1.65), encoded by gva:HMPREF0424_0214.
- ATP + Pyridoxal <-> ADP + Pyridoxal phosphate + H+ in the cytosol. ATP:pyridoxal 5'-phosphotransferase (EC 2.7.1.35), no gene assigned.
- Pyridoxal phosphate + L-Glutamate -> L-Glutamine + Glyceraldehyde3-phosphate + D-Ribulose5-phosphate in the cytosol. R07456, encoded by gva:HMPREF0424_1059 or gva:HMPREF0424_1060.
- 4-(Phosphonooxy)-threonine + H2O -> 4-Hydroxy-L-threonine + Phosphate in the cytosol. O-Phospho-4-hydroxy-L-threonine phospho-lyase (adding water) (EC 4.2.3.1), encoded by gva:HMPREF0424_1019.

Genes: gva:HMPREF0424_1059, gva:HMPREF0424_1060, gva:HMPREF0424_0214, gva:HMPREF0424_1019